One subsystem of Treponema_bryantii_NK4A124_[TrebryNK4A124_FD] (thh32/MiMiC2), a genome-scale metabolic model of Treponema bryantii NK4A124: 8 reactions and 3 genes.

- D-Galacturonate <=> D-Tagaturonate in the cytosol. D-Galacturonate aldose-ketose-isomerase (EC 5.3.1.12), encoded by scaffold00002_112483_113949. KEGG R01983; MetaNetX MNXR100469.
- galacturonate <=> D-Tagaturonate in the cytosol. D-Galacturonate aldose-ketose-isomerase (EC 5.3.1.12), encoded by scaffold00002_112483_113949.
- H2O + Luteolin 7-O-[beta-D-glucuronosyl-(1->2)-beta-D-glucuronide]-4'-O-beta-D- glucuronide => Glucuronate + Luteolin 7-O-beta-D-diglucuronide in the cytosol. beta-D-glucuronoside glucuronosohydrolase (EC 3.2.1.31), encoded by scaffold00008_134939_137461 or scaffold00010_58581_61034. KEGG R08127; MetaNetX MNXR111706.
- Glucuronate <=> D-Fructuronate in the cytosol. D-glucuronate aldose-ketose-isomerase (EC 5.3.1.12), encoded by scaffold00002_112483_113949. KEGG R01482; MetaNetX MNXR100468.
- beta-D-Glucuronic acid <=> D-Fructuronate in the cytosol. D-glucuronate aldose-ketose-isomerase (EC 5.3.1.12), encoded by scaffold00002_112483_113949.
- H2O + SN-38G => Glucuronate + SN-38 in the cytosol. SN38 glucuronide glucuronosohydrolase (EC 3.2.1.31), encoded by scaffold00008_134939_137461 or scaffold00010_58581_61034. KEGG R08260; MetaNetX MNXR111815.
- H2O + Luteolin 7-O-[beta-D-glucuronosyl-(1->2)-beta-D-glucuronide]-4'-O-beta-D- glucuronide => Luteolin 7-O-beta-D-diglucuronide + beta-D-Glucuronic acid in the cytosol. beta-D-glucuronoside glucuronosohydrolase (EC 3.2.1.31), encoded by scaffold00008_134939_137461 or scaffold00010_58581_61034.
- H2O + SN-38G => SN-38 + beta-D-Glucuronic acid in the cytosol. SN38 glucuronide glucuronosohydrolase (EC 3.2.1.31), encoded by scaffold00008_134939_137461 or scaffold00010_58581_61034.

Subsystem: beta-D-glucuronide and D-glucuronate degradation